A KEGG organism pathway
Organism: Arthrobacter woluwensis (Prokaryotes > Bacteria > Actinomycetota > Arthrobacter)
Projected from a reference pathway through KEGG orthologs, so not all of it need apply to this organism.
Only part of this genome's gene assignments is listed here. (part 1 of 2)

Reaction sequence 1 (genes listed for only part of it)
Step 1: 5-Phospho-alpha-D-ribose 1-diphosphate <=> 1-(5-Phospho-D-ribosyl)-ATP. Reaction R01071.
Step 2: 1-(5-Phospho-D-ribosyl)-ATP <=> Phosphoribosyl-AMP. 1-(5-Phospho-D-ribosyl)-ATP + H2O <=> Phosphoribosyl-AMP + Diphosphate (R04035, EC 3.6.1.31). Catalysed by phosphoribosyl-ATP pyrophosphohydrolase: G8758_05570.
Step 3: Phosphoribosyl-AMP <=> 5-(5-Phospho-D-ribosylaminoformimino)-1-(5-phosphoribosyl)-imidazole-4-carboxamide. Phosphoribosyl-AMP + H2O <=> 5-(5-Phospho-D-ribosylaminoformimino)-1-(5-phosphoribosyl)-imidazole-4-carboxamide (R04037, EC 3.5.4.19). Catalysed by phosphoribosyl-AMP cyclohydrolase: hisI (G8758_05550).
Step 4: 5-(5-Phospho-D-ribosylaminoformimino)-1-(5-phosphoribosyl)-imidazole-4-carboxamide <=> N-(5'-Phospho-D-1'-ribulosylformimino)-5-amino-1-(5''-phospho-D-ribosyl)-4-imidazolecarboxamide (R04640, EC 5.3.1.16). Catalysed by phosphoribosyl isomerase A: priA (G8758_02825).
Step 5: N-(5'-Phospho-D-1'-ribulosylformimino)-5-amino-1-(5''-phospho-D-ribosyl)-4-imidazolecarboxamide <=> D-erythro-1-(Imidazol-4-yl)glycerol 3-phosphate. N-(5'-Phospho-D-1'-ribulosylformimino)-5-amino-1-(5''-phospho-D-ribosyl)-4-imidazolecarboxamide + L-Glutamine <=> D-erythro-1-(Imidazol-4-yl)glycerol 3-phosphate + 1-(5'-Phosphoribosyl)-5-amino-4-imidazolecarboxamide + L-Glutamate (R04558, EC 4.3.2.10). Catalysed by imidazole glycerol-phosphate synthase subunit HisF: hisF (G8758_05560); imidazole glycerol-phosphate synthase subunit HisH: hisH (G8758_02815).
Step 6: D-erythro-1-(Imidazol-4-yl)glycerol 3-phosphate <=> 3-(Imidazol-4-yl)-2-oxopropyl phosphate. D-erythro-1-(Imidazol-4-yl)glycerol 3-phosphate <=> 3-(Imidazol-4-yl)-2-oxopropyl phosphate + H2O (R03457, EC 4.2.1.19). Catalysed by imidazoleglycerol-phosphate dehydratase: hisB (G8758_02810).
Step 7: 3-(Imidazol-4-yl)-2-oxopropyl phosphate <=> L-Histidinol phosphate. L-Histidinol phosphate + 2-Oxoglutarate <=> 3-(Imidazol-4-yl)-2-oxopropyl phosphate + L-Glutamate (R03243, EC 2.6.1.9). Catalysed by histidinol-phosphate aminotransferase: G8758_02805.
Step 8: L-Histidinol phosphate <=> L-Histidinol. L-Histidinol phosphate + H2O <=> L-Histidinol + Orthophosphate (R03013, EC 3.1.3.15). Catalysed by histidinol-phosphatase: hisN (G8758_08405).
Step 9: L-Histidinol <=> L-Histidinal. L-Histidinol + NAD+ <=> L-Histidinal + NADH + H+ (R03012, EC 1.1.1.23). Catalysed by histidinol dehydrogenase: hisD (G8758_03845).
Step 10: L-Histidinal <=> L-Histidine. L-Histidinal + H2O + NAD+ <=> L-Histidine + NADH + H+ (R01163, EC 1.1.1.23). Catalysed by histidinol dehydrogenase: hisD.

Reaction sequence 2 (genes listed for only part of it)
Step 1: Pyruvate <=> (S)-2-Acetolactate. (S)-2-Acetolactate + CO2 <=> 2 Pyruvate (R00226, EC 2.2.1.6). Catalysed by acetolactate synthase I/II/III large subunit: G8758_06585; acetolactate synthase I/III small subunit: ilvN (G8758_07825).
Step 2: (S)-2-Acetolactate <=> 3-Hydroxy-3-methyl-2-oxobutanoic acid (R05071, EC 1.1.1.86). Catalysed by ketol-acid reductoisomerase: ilvC (G8758_07820).
Step 3: 3-Hydroxy-3-methyl-2-oxobutanoic acid <=> (R)-2,3-Dihydroxy-3-methylbutanoate. (R)-2,3-Dihydroxy-3-methylbutanoate + NADP+ <=> 3-Hydroxy-3-methyl-2-oxobutanoic acid + NADPH + H+ (R04440, EC 1.1.1.86). Catalysed by ketol-acid reductoisomerase: ilvC.
  Alternative to steps 2-3: (S)-2-Acetolactate => (R)-2,3-Dihydroxy-3-methylbutanoate. (R)-2,3-Dihydroxy-3-methylbutanoate + NADP+ <=> (S)-2-Acetolactate + NADPH + H+ (R04439, EC 1.1.1.86). Catalysed by ketol-acid reductoisomerase: ilvC.
Step 4: (R)-2,3-Dihydroxy-3-methylbutanoate <=> 3-Methyl-2-oxobutanoic acid. (R)-2,3-Dihydroxy-3-methylbutanoate <=> 3-Methyl-2-oxobutanoic acid + H2O (R04441, EC 4.2.1.9). Catalysed by dihydroxy-acid dehydratase: ilvD (G8758_07835), ilvD (G8758_12565).
Step 5: 3-Methyl-2-oxobutanoic acid <=> L-Valine. Reaction R01214.
Step 6: New starting compound: 2-Oxobutanoate <=> (S)-2-Aceto-2-hydroxybutanoate. Pyruvate + 2-Oxobutanoate <=> (S)-2-Aceto-2-hydroxybutanoate + CO2 (R08648, EC 2.2.1.6). Catalysed by acetolactate synthase I/II/III large subunit: G8758_06585; acetolactate synthase I/III small subunit: ilvN.
Step 7: (S)-2-Aceto-2-hydroxybutanoate <=> (R)-3-Hydroxy-3-methyl-2-oxopentanoate (R05069, EC 1.1.1.86). Catalysed by ketol-acid reductoisomerase: ilvC.
Step 8: (R)-3-Hydroxy-3-methyl-2-oxopentanoate <=> (R)-2,3-Dihydroxy-3-methylpentanoate. (R)-2,3-Dihydroxy-3-methylpentanoate + NADP+ <=> (R)-3-Hydroxy-3-methyl-2-oxopentanoate + NADPH + H+ (R05068, EC 1.1.1.86). Catalysed by ketol-acid reductoisomerase: ilvC.
Step 9: (R)-2,3-Dihydroxy-3-methylpentanoate <=> (S)-3-Methyl-2-oxopentanoic acid. (R)-2,3-Dihydroxy-3-methylpentanoate <=> (S)-3-Methyl-2-oxopentanoic acid + H2O (R05070, EC 4.2.1.9). Catalysed by dihydroxy-acid dehydratase: ilvD.
Step 10: (S)-3-Methyl-2-oxopentanoic acid <=> L-Isoleucine. Reaction R02199.

Reaction sequence 3 (genes listed for only part of it)
Step 1: D-Glyceraldehyde 3-phosphate + Pyruvate <=> 1-Deoxy-D-xylulose 5-phosphate. Pyruvate + D-Glyceraldehyde 3-phosphate <=> 1-Deoxy-D-xylulose 5-phosphate + CO2 (R05636, EC 2.2.1.7). Catalysed by 1-deoxy-D-xylulose-5-phosphate synthase: dxs (G8758_05755).
Step 2: 1-Deoxy-D-xylulose 5-phosphate <=> 2-C-Methyl-D-erythritol 4-phosphate. Reaction R05688.
Step 3: 2-C-Methyl-D-erythritol 4-phosphate <=> 4-(Cytidine 5'-diphospho)-2-C-methyl-D-erythritol. 2-C-Methyl-D-erythritol 4-phosphate + CTP <=> 4-(Cytidine 5'-diphospho)-2-C-methyl-D-erythritol + Diphosphate (R05633, EC 2.7.7.60). Catalysed by 2-C-methyl-D-erythritol 4-phosphate cytidylyltransferase: ispD (G8758_16790).
Step 4: 4-(Cytidine 5'-diphospho)-2-C-methyl-D-erythritol <=> 2-Phospho-4-(cytidine 5'-diphospho)-2-C-methyl-D-erythritol. 4-(Cytidine 5'-diphospho)-2-C-methyl-D-erythritol + ATP <=> 2-Phospho-4-(cytidine 5'-diphospho)-2-C-methyl-D-erythritol + ADP (R05634, EC 2.7.1.148). Catalysed by 4-diphosphocytidyl-2-C-methyl-D-erythritol kinase: G8758_01465.
Step 5: 2-Phospho-4-(cytidine 5'-diphospho)-2-C-methyl-D-erythritol <=> 2-C-Methyl-D-erythritol 2,4-cyclodiphosphate. Reaction R05637.
Step 6: 2-C-Methyl-D-erythritol 2,4-cyclodiphosphate <=> 1-Hydroxy-2-methyl-2-butenyl 4-diphosphate. 2-C-Methyl-D-erythritol 2,4-cyclodiphosphate + 2 Reduced ferredoxin <=> 1-Hydroxy-2-methyl-2-butenyl 4-diphosphate + H2O + 2 Oxidized ferredoxin (R08689, EC 1.17.7.1). Catalysed by (E)-4-hydroxy-3-methylbut-2-enyl-diphosphate synthase: ispG (G8758_02535). Alternatively: 1-Hydroxy-2-methyl-2-butenyl 4-diphosphate + H2O + Oxidized flavodoxin <=> 2-C-Methyl-D-erythritol 2,4-cyclodiphosphate + Reduced flavodoxin (R10859, EC 1.17.7.3). Catalysed by (E)-4-hydroxy-3-methylbut-2-enyl-diphosphate synthase: ispG.
Step 7: 1-Hydroxy-2-methyl-2-butenyl 4-diphosphate <=> Isopentenyl diphosphate. Reaction R05884.
Step 8: Isopentenyl diphosphate <=> Dimethylallyl diphosphate (R01123, EC 5.3.3.2). Catalysed by isopentenyl-diphosphate Delta-isomerase: idi (G8758_05420).

Reaction sequence 4
Step 1: 3-Methyl-2-oxobutanoic acid + Acetyl-CoA <=> alpha-Isopropylmalate. alpha-Isopropylmalate + CoA <=> Acetyl-CoA + 3-Methyl-2-oxobutanoic acid + H2O (R01213, EC 2.3.3.13). Catalysed by 2-isopropylmalate synthase: leuA (G8758_04925).
Step 2: alpha-Isopropylmalate <=> (2R,3S)-3-Isopropylmalate. alpha-Isopropylmalate <=> 2-Isopropylmaleate + H2O (R03968, EC 4.2.1.33). Catalysed by 3-isopropylmalate/(R)-2-methylmalate dehydratase large subunit: leuC (G8758_07710); 3-isopropylmalate/(R)-2-methylmalate dehydratase small subunit: leuD (G8758_07705). Then: (2R,3S)-3-Isopropylmalate <=> 2-Isopropylmaleate + H2O (R04001, EC 4.2.1.33). Catalysed by 3-isopropylmalate/(R)-2-methylmalate dehydratase large subunit: leuC; 3-isopropylmalate/(R)-2-methylmalate dehydratase small subunit: leuD.
Step 3: (2R,3S)-3-Isopropylmalate => 4-Methyl-2-oxopentanoate. (2R,3S)-3-Isopropylmalate + NAD+ <=> (2S)-2-Isopropyl-3-oxosuccinate + NADH + H+ (R04426, EC 1.1.1.85). Catalysed by 3-isopropylmalate dehydrogenase: G8758_07775. Then: 4-Methyl-2-oxopentanoate + CO2 <=> (2S)-2-Isopropyl-3-oxosuccinate (R01652). Non-enzymatic.

Reaction sequence 5
Step 1: Dimethylallyl diphosphate + Isopentenyl diphosphate <=> Geranyl diphosphate. Dimethylallyl diphosphate + Isopentenyl diphosphate <=> Diphosphate + Geranyl diphosphate (R01658, EC 2.5.1.1). Catalysed by geranylgeranyl diphosphate synthase, type I: G8758_05430.
Step 2: Geranyl diphosphate + Isopentenyl diphosphate <=> trans,trans-Farnesyl diphosphate. Geranyl diphosphate + Isopentenyl diphosphate <=> Diphosphate + trans,trans-Farnesyl diphosphate (R02003, EC 2.5.1.10). Catalysed by geranylgeranyl diphosphate synthase, type I: G8758_05430.
Step 3: trans,trans-Farnesyl diphosphate + Isopentenyl diphosphate <=> Geranylgeranyl diphosphate. trans,trans-Farnesyl diphosphate + Isopentenyl diphosphate <=> Diphosphate + Geranylgeranyl diphosphate (R02061, EC 2.5.1.29). Catalysed by geranylgeranyl diphosphate synthase, type I: G8758_05430.

Reaction sequence 6
Step 1: L-Serine <=> O-Acetyl-L-serine. L-Serine + Acetyl-CoA <=> O-Acetyl-L-serine + CoA (R00586, EC 2.3.1.30). Catalysed by serine O-acetyltransferase: cysE (G8758_07115).
Step 2: O-Acetyl-L-serine + Hydrogen sulfide <=> L-Cysteine. O-Acetyl-L-serine + Hydrogen sulfide <=> L-Cysteine + Acetate (R00897, EC 2.5.1.47). Catalysed by cysteine synthase: cysK (G8758_07110), G8758_08305.

Reaction sequence 7
Step 1: Chorismate <=> Anthranilate. Chorismate + Ammonia <=> Anthranilate + Pyruvate + H2O (R00985, EC 4.1.3.27). Catalysed by anthranilate synthase component I: G8758_05545. Alternatively: Chorismate + L-Glutamine <=> Anthranilate + Pyruvate + L-Glutamate (R00986, EC 4.1.3.27). Catalysed by anthranilate synthase component I: G8758_05545.
Step 2: Anthranilate <=> N-(5-Phospho-D-ribosyl)anthranilate. N-(5-Phospho-D-ribosyl)anthranilate + Diphosphate <=> Anthranilate + 5-Phospho-alpha-D-ribose 1-diphosphate (R01073, EC 2.4.2.18). Catalysed by anthranilate phosphoribosyltransferase: trpD (G8758_05015).
Step 3: N-(5-Phospho-D-ribosyl)anthranilate <=> 1-(2-Carboxyphenylamino)-1-deoxy-D-ribulose 5-phosphate (R03509, EC 5.3.1.24). Catalysed by phosphoribosyl isomerase A: priA.
Step 4: 1-(2-Carboxyphenylamino)-1-deoxy-D-ribulose 5-phosphate <=> Indoleglycerol phosphate. 1-(2-Carboxyphenylamino)-1-deoxy-D-ribulose 5-phosphate <=> Indoleglycerol phosphate + CO2 + H2O (R03508, EC 4.1.1.48). Catalysed by indole-3-glycerol phosphate synthase: trpC (G8758_05530).
Step 5: Indoleglycerol phosphate <=> L-Tryptophan. L-Serine + Indoleglycerol phosphate <=> L-Tryptophan + D-Glyceraldehyde 3-phosphate + H2O (R02722, EC 4.2.1.20). Catalysed by tryptophan synthase alpha chain: G8758_05520; tryptophan synthase beta chain: trpB (G8758_05525).

Reaction sequence 8 (genes listed for only part of it)
Step 1: L-Glutamyl-tRNA(Glu) <=> (S)-4-Amino-5-oxopentanoate. Reaction R04109.
Step 2: (S)-4-Amino-5-oxopentanoate <=> 5-Aminolevulinate. 5-Aminolevulinate <=> (S)-4-Amino-5-oxopentanoate (R02272, EC 5.4.3.8). Catalysed by glutamate-1-semialdehyde 2,1-aminomutase: hemL (G8758_08895).
Step 3: 5-Aminolevulinate <=> Porphobilinogen. 2 5-Aminolevulinate <=> Porphobilinogen + 2 H2O (R00036, EC 4.2.1.24). Catalysed by porphobilinogen synthase: hemB (G8758_08925).
Step 4: Porphobilinogen <=> Hydroxymethylbilane. 4 Porphobilinogen + H2O <=> Hydroxymethylbilane + 4 Ammonia (R00084, EC 2.5.1.61). Catalysed by hydroxymethylbilane synthase: hemC (G8758_08935).
Step 5: Hydroxymethylbilane <=> Uroporphyrinogen III. Reaction R03165.
Step 6: Uroporphyrinogen III <=> Precorrin 2. 2 S-Adenosyl-L-methionine + Uroporphyrinogen III <=> 2 S-Adenosyl-L-homocysteine + Precorrin 2 (R03194, EC 2.1.1.107). Catalysed by uroporphyrin-III C-methyltransferase / precorrin-2 dehydrogenase / sirohydrochlorin ferrochelatase: cobA (G8758_10760).
Step 7: Precorrin 2 <=> Sirohydrochlorin. Precorrin 2 + NAD+ <=> Sirohydrochlorin + NADH + H+ (R03947, EC 1.3.1.76). Catalysed by uroporphyrin-III C-methyltransferase / precorrin-2 dehydrogenase / sirohydrochlorin ferrochelatase: cobA.
Step 8: Sirohydrochlorin <=> Siroheme. Siroheme + 2 H+ <=> Fe2+ + Sirohydrochlorin (R02864, EC 4.99.1.4). Catalysed by uroporphyrin-III C-methyltransferase / precorrin-2 dehydrogenase / sirohydrochlorin ferrochelatase: cobA.

Reaction sequence 9 (genes listed for only part of it)
Step 1: L-Glutamate <=> L-Glutamyl-tRNA(Glu). Reaction R05578.
Step 2: L-Glutamyl-tRNA(Glu) <=> (S)-4-Amino-5-oxopentanoate. Reaction R04109.
Step 3: (S)-4-Amino-5-oxopentanoate <=> 5-Aminolevulinate. Reaction R02272 (hemL), as in step 2 of reaction sequence 8.
Step 4: 5-Aminolevulinate <=> Porphobilinogen. Reaction R00036 (hemB), as in step 3 of reaction sequence 8.
Step 5: Porphobilinogen <=> Hydroxymethylbilane. Reaction R00084 (hemC), as in step 4 of reaction sequence 8.
Step 6: Hydroxymethylbilane <=> Uroporphyrinogen III. Reaction R03165.
Step 7: Uroporphyrinogen III <=> Coproporphyrinogen III. Uroporphyrinogen III <=> Coproporphyrinogen III + 4 CO2 (R03197, EC 4.1.1.37). Catalysed by uroporphyrinogen decarboxylase: hemE (G8758_08955).
Step 8: Coproporphyrinogen III <=> Protoporphyrinogen IX. Reaction R03220 or R06895.
Step 9: Protoporphyrinogen IX <=> Protoporphyrin. Protoporphyrinogen IX + 3 Oxygen <=> Protoporphyrin + 3 Hydrogen peroxide (R03222, EC 1.3.3.4). Catalysed by protoporphyrinogen/coproporphyrinogen III oxidase: hemG (G8758_08950).
Step 10: Protoporphyrin <=> Heme. Reaction R00310.

Reaction sequence 10 (genes listed for only part of it)
Step 1: Ammonia <=> L-Glutamine. ATP + L-Glutamate + Ammonia <=> ADP + Orthophosphate + L-Glutamine (R00253, EC 6.3.1.2). Catalysed by glutamine synthetase: glnA (G8758_03875), glnA (G8758_04015).
Step 2: L-Glutamine <=> Carbamoyl phosphate. 2 ATP + L-Glutamine + HCO3- + H2O <=> 2 ADP + Orthophosphate + L-Glutamate + Carbamoyl phosphate (R00575, EC 6.3.5.5). Catalysed by carbamoyl-phosphate synthase large subunit: carB (G8758_04740); carbamoyl-phosphate synthase small subunit: carA (G8758_04735).
Step 3: Carbamoyl phosphate <=> L-Citrulline. Carbamoyl phosphate + L-Ornithine <=> Orthophosphate + L-Citrulline (R01398, EC 2.1.3.3). Catalysed by ornithine carbamoyltransferase: argF (G8758_02955).
Step 4: L-Citrulline <=> N-(L-Arginino)succinate. ATP + L-Citrulline + L-Aspartate <=> AMP + Diphosphate + N-(L-Arginino)succinate (R01954, EC 6.3.4.5). Catalysed by argininosuccinate synthase: G8758_02990.
Step 5: N-(L-Arginino)succinate <=> L-Arginine. N-(L-Arginino)succinate <=> Fumarate + L-Arginine (R01086, EC 4.3.2.1). Catalysed by argininosuccinate lyase: argH (G8758_02995).
Step 6: L-Arginine <=> CO2 + Ammonia. Reaction R13308.

Reaction sequence 11 (genes listed for only part of it)
Step 1: Acetyl-CoA + Oxaloacetate <=> Citrate. Reaction R00351.
Step 2: Citrate <=> cis-Aconitate. Citrate <=> cis-Aconitate + H2O (R01325, EC 4.2.1.3). Catalysed by aconitate hydratase A / 2-methylisocitrate dehydratase: acnA (G8758_05760).
Step 3: cis-Aconitate <=> Isocitrate. Isocitrate <=> cis-Aconitate + H2O (R01900, EC 4.2.1.3). Catalysed by aconitate hydratase A / 2-methylisocitrate dehydratase: acnA.
Step 4: Isocitrate <=> Glyoxylate. Isocitrate <=> Succinate + Glyoxylate (R00479, EC 4.1.3.1). Catalysed by isocitrate/methylisocitrate lyase: aceA (G8758_16060).
Step 5: Acetyl-CoA + Glyoxylate <=> (S)-Malate. (S)-Malate + CoA <=> Acetyl-CoA + H2O + Glyoxylate (R00472, EC 2.3.3.9). Catalysed by malate synthase: aceB (G8758_11655).
Step 6: (S)-Malate <=> Oxaloacetate. Reaction R00342.

Further reactions
  3-Oxo-OPC8-CoA <=> OPC6-CoA. OPC6-CoA + Acetyl-CoA <=> CoA + 3-Oxo-OPC8-CoA (R07891, EC 2.3.1.16). Catalysed by acetyl-CoA acyltransferase: G8758_05730.
  3-Oxo-OPC6-CoA <=> OPC4-CoA. OPC4-CoA + Acetyl-CoA <=> CoA + 3-Oxo-OPC6-CoA (R07895, EC 2.3.1.16). Catalysed by acetyl-CoA acyltransferase: G8758_05730.
  3-Oxo-OPC4-CoA <=> (+)-7-Isojasmonic acid CoA. (+)-7-Isojasmonic acid CoA + Acetyl-CoA <=> CoA + 3-Oxo-OPC4-CoA (R07899, EC 2.3.1.16). Catalysed by acetyl-CoA acyltransferase: G8758_05730.
  Acetyl-CoA <=> Acetoacetyl-CoA. 2 Acetyl-CoA <=> CoA + Acetoacetyl-CoA (R00238, EC 2.3.1.16, 2.3.1.9). Catalysed by acetyl-CoA C-acetyltransferase: G8758_05900; acetyl-CoA acyltransferase: G8758_05730.
  Isochorismate <=> 2-Succinyl-5-enolpyruvyl-6-hydroxy-3-cyclohexene-1-carboxylate. Isochorismate + 2-Oxoglutarate <=> 2-Succinyl-5-enolpyruvyl-6-hydroxy-3-cyclohexene-1-carboxylate + CO2 (R08165, EC 2.2.1.9). Catalysed by 2-succinyl-5-enolpyruvyl-6-hydroxy-3-cyclohexene-1-carboxylate synthase: menD (G8758_10885).
  (1R,6R)-6-Hydroxy-2-succinylcyclohexa-2,4-diene-1-carboxylate <=> 2-Succinylbenzoate. 2-Succinylbenzoate + H2O <=> (1R,6R)-6-Hydroxy-2-succinylcyclohexa-2,4-diene-1-carboxylate (R04031, EC 4.2.1.113). Catalysed by o-succinylbenzoate synthase: G8758_11020.
  Hydrogen peroxide <=> Oxygen. 2 Hydrogen peroxide <=> Oxygen + 2 H2O (R00009, EC 1.11.1.6). Catalysed by catalase: G8758_13240.
  Glycine <=> Ammonia. Glycine + Tetrahydrofolate + NAD+ <=> 5,10-Methylenetetrahydrofolate + Ammonia + CO2 + NADH + H+ (R01221, EC 1.4.1.27). Catalysed by glycine cleavage system P protein (glycine dehydrogenase): gcvP (G8758_00420); dihydrolipoyl dehydrogenase: lpdA (G8758_04080); glycine cleavage system T protein (aminomethyltransferase): gcvT (G8758_00425); glycine cleavage system H protein: gcvH (G8758_00380), gcvH (G8758_03630).
  GTP <=> 2,5-Diamino-6-(5-phospho-D-ribosylamino)pyrimidin-4(3H)-one. GTP + 4 H2O <=> Formate + 2,5-Diamino-6-(5-phospho-D-ribosylamino)pyrimidin-4(3H)-one + 2 Orthophosphate (R00425, EC 3.5.4.25). Catalysed by GTP cyclohydrolase II: ribA (G8758_05580).
  2,5-Diamino-6-(5-phospho-D-ribosylamino)pyrimidin-4(3H)-one <=> 5-Amino-6-(5'-phosphoribosylamino)uracil. 2,5-Diamino-6-(5-phospho-D-ribosylamino)pyrimidin-4(3H)-one + H2O <=> 5-Amino-6-(5'-phosphoribosylamino)uracil + Ammonia (R03459, EC 3.5.4.26). Catalysed by diaminohydroxyphosphoribosylaminopyrimidine deaminase / 5-amino-6-(5-phosphoribosylamino)uracil reductase: ribD (G8758_05595).
  5-Amino-6-(5'-phosphoribosylamino)uracil <=> 5-Amino-6-(5'-phospho-D-ribitylamino)uracil. 5-Amino-6-(5'-phospho-D-ribitylamino)uracil + NADP+ <=> 5-Amino-6-(5'-phosphoribosylamino)uracil + NADPH + H+ (R03458, EC 1.1.1.193). Catalysed by diaminohydroxyphosphoribosylaminopyrimidine deaminase / 5-amino-6-(5-phosphoribosylamino)uracil reductase: ribD.
  D-Ribulose 5-phosphate <=> L-3,4-Dihydroxybutan-2-one 4-phosphate. D-Ribulose 5-phosphate <=> L-3,4-Dihydroxybutan-2-one 4-phosphate + Formate (R07281, EC 4.1.99.12). Catalysed by 3,4-dihydroxy 2-butanone 4-phosphate synthase: ribB (G8758_05585).
  Riboflavin <=> FMN. ATP + Riboflavin <=> ADP + FMN (R00549, EC 2.7.1.26). Catalysed by riboflavin kinase / FMN adenylyltransferase: G8758_02645.
  FMN <=> FAD. ATP + FMN <=> Diphosphate + FAD (R00161, EC 2.7.7.2). Catalysed by riboflavin kinase / FMN adenylyltransferase: G8758_02645.
  Demethylmenaquinol <=> Menaquinol. Demethylmenaquinol + S-Adenosyl-L-methionine <=> Menaquinol + S-Adenosyl-L-homocysteine (R09736, EC 2.1.1.163). Catalysed by demethylmenaquinone methyltransferase / 2-methoxy-6-polyprenyl-1,4-benzoquinol methylase: G8758_10855.
  2-Methoxy-6-all-trans-polyprenyl-1,4-benzoquinol <=> 5-Methoxy-2-methyl-3-(all-trans-polyprenyl)benzene-1,4-diol. S-Adenosyl-L-methionine + 2-Methoxy-6-all-trans-polyprenyl-1,4-benzoquinol <=> S-Adenosyl-L-homocysteine + 5-Methoxy-2-methyl-3-(all-trans-polyprenyl)benzene-1,4-diol (R09737, EC 2.1.1.201). Catalysed by demethylmenaquinone methyltransferase / 2-methoxy-6-polyprenyl-1,4-benzoquinol methylase: G8758_10855.
  D-Fructose 6-phosphate <=> D-Mannose 6-phosphate. D-Mannose 6-phosphate <=> D-Fructose 6-phosphate (R00772, EC 5.3.1.8). Catalysed by mannose-6-phosphate isomerase: manA (G8758_01340).
  D-Mannose 1-phosphate <=> GDP-mannose. GTP + D-Mannose 1-phosphate <=> Diphosphate + GDP-mannose (R00885, EC 2.7.7.13). Catalysed by mannose-1-phosphate guanylyltransferase: G8758_01025.
  Indoleglycerol phosphate <=> Indole. Indoleglycerol phosphate <=> Indole + D-Glyceraldehyde 3-phosphate (R02340, EC 4.2.1.20). Catalysed by tryptophan synthase alpha chain: G8758_05520; tryptophan synthase beta chain: trpB.
  4-Phospho-L-aspartate <=> L-Aspartate 4-semialdehyde. L-Aspartate 4-semialdehyde + Orthophosphate + NADP+ <=> 4-Phospho-L-aspartate + NADPH + H+ (R02291, EC 1.2.1.11). Catalysed by aspartate-semialdehyde dehydrogenase: asd (G8758_10280).
  L-Aspartate 4-semialdehyde <=> (2S,4S)-4-Hydroxy-2,3,4,5-tetrahydrodipicolinate. L-Aspartate 4-semialdehyde + Pyruvate <=> (2S,4S)-4-Hydroxy-2,3,4,5-tetrahydrodipicolinate + H2O (R10147, EC 4.3.3.7). Catalysed by 4-hydroxy-tetrahydrodipicolinate synthase: dapA (G8758_02715).

This pathway is Biosynthesis of secondary metabolites - Arthrobacter woluwensis.
KEGG pathway aww01110
Class: Pathway map
